A KEGG organism pathway
Organism: Stenotrophomonas sp. WZN-1 (Prokaryotes > Bacteria > other Gammaproteobacteria > Stenotrophomonas)
The steps and any description are KEGG's general ones. This genome's genes are matched to them by orthology.

[Reactions]
* trans-Cinnamate => cis-3-(3-Carboxyethenyl)-3,5-cyclohexadiene-1,2-diol. trans-Cinnamate + Oxygen + NADH + H+ <=> cis-3-(3-Carboxyethenyl)-3,5-cyclohexadiene-1,2-diol + NAD+ (R06783, EC 1.14.12.19). Catalysed by 3-phenylpropionate/trans-cinnamate dioxygenase ferredoxin component: CCR98_05335.
* Phenylpropanoate => cis-3-(Carboxy-ethyl)-3,5-cyclo-hexadiene-1,2-diol. Phenylpropanoate + Oxygen + NADH + H+ <=> cis-3-(Carboxy-ethyl)-3,5-cyclo-hexadiene-1,2-diol + NAD+ (R06782, EC 1.14.12.19). Catalysed by 3-phenylpropionate/trans-cinnamate dioxygenase ferredoxin component: CCR98_05335.
* Phenylpyruvate <=> L-Phenylalanine. L-Phenylalanine + 2-Oxoglutarate <=> Phenylpyruvate + L-Glutamate (R00694, EC 2.6.1.57, 2.6.1.9). Catalysed by histidinol-phosphate aminotransferase: CCR98_09455; aromatic-amino-acid transaminase: CCR98_00090.
* D-Phenylalanine => Phenylpyruvate. D-Phenylalanine + H2O + Quinone <=> Phenylpyruvate + Ammonia + Hydroquinone (R01374, EC 1.4.5.1). Catalysed by D-amino-acid dehydrogenase: CCR98_02555, CCR98_15020.
* Phenylpyruvate => 2-Hydroxyphenylacetate. Phenylpyruvate + Oxygen <=> 2-Hydroxyphenylacetate + CO2 (R01372, EC 1.13.11.27). Catalysed by 4-hydroxyphenylpyruvate dioxygenase: hppD (CCR98_19245).
* 2-Phenylacetamide => Phenylacetic acid. 2-Phenylacetamide + H2O <=> Phenylacetic acid + Ammonia (R02540, EC 3.5.1.4). Catalysed by amidase: CCR98_04250.
* L-Phenylalanine => L-Tyrosine. Tetrahydrobiopterin + L-Phenylalanine + Oxygen <=> Dihydrobiopterin + L-Tyrosine + H2O (R01795, EC 1.14.16.1). Catalysed by phenylalanine-4-hydroxylase: CCR98_00145.

This pathway is Phenylalanine metabolism - Stenotrophomonas sp. WZN-1.
KEGG pathway sten00360
Class: Metabolism > Amino acid metabolism
